Exchange and demand reactions in an organism or community that the file does not name
Subsystem of SRR9220790.asm1 (Gibbons-Lab/2021_microbiome_course_data), a genome-scale metabolic model of an organism or community that the file does not name. It holds 461 reactions.

Boundary reactions, cytosol, leaves the system: 2-Octaprenyl-6-hydroxyphenol; P-Cresol; S-Adenosyl-4-methylthio-2-oxobutanoate; Heme O C49H56FeN4O5; Lipoate (protein bound); Siroheme.

Boundary reactions, extracellular space, both ways: (R)-Propane-1,2-diol; (S)-Propane-1,2-diol; 1,4-alpha-D-glucan; 1,5-Diaminopentane; 2',3'-Cyclic AMP; 2',3'-Cyclic CMP; 2',3'-Cyclic GMP; 2',3'-Cyclic UMP; 2,3-diaminopropionate; 2,5-diketo-D-gluconate; Meso-2,6-Diaminoheptanedioate; 2-Aminoethylphosphonate; 2-Dehydro-3-deoxy-D-gluconate; 2-Dehydro-D-gluconate; 2 Hydroxymethyl phenol; N 2 methyl 3 5 dinitrophenyl 4 methyl 3 5 dinitroaniline; D-Glycerate 2-phosphate; 2-Phosphoglycolate; 3,4-Dihydroxyphenylacetaldehyde; N N bis 3 5 dinitrotolyl amine; 3 AMP; 3 CMP; Guanosine 3 phosphate; 3 Hydroxy 4 acetylthiobutanoic acid; 3-hydroxycinnamic acid; 3 Hydroxyphenylacetic acid C8H8O3; 3-(3-hydroxy-phenyl)propionate; 3-Methylbutanoic acid; 3-Oxoadipate; 3-Phospho-D-glycerate; 3 UMP; 4-Aminobutanoate; 4-aminobenzoyl-glutamate; 4-Amino-5-hydroxymethyl-2-methylpyrimidine; 4-Hydroxy-benzyl alcohol; 4 Hydroxyphenylacetic acid C8H8O3; 4-Hydroxyphenylacetaldehyde; 4-Hydroxyphenylacetate; Trans 4 Hydroxy L proline; 4-Hydroxy-L-threonine; 4 Oxopentanoate; 5-Dehydro-D-gluconate; 5'-deoxyribose; 5-Methylthio-5-deoxy-D-ribulose 1-phosphate; 5-Methylthio-D-ribose; 6 Aminopenicillanic acid; 6 acetylthiohexanoic acid; L-alanine-D-glutamate-meso-2,6-diaminoheptanedioate-D-alanine; L-alanine-D-glutamate-meso-2,6-diaminoheptanedioate; L-alanine-D-glutamate; L-alanine-L-glutamate; L-Cysteate; Acetate; Acetoacetate; Acetaldehyde; N-Acetyl-D-galactosamine 1-phosphate; N-Acetyl-D-galactosamine; N-Acetyl-D-glucosamine 1-phosphate; N-Acetyl-D-glucosamine; N-Acetyl-D-mannosamine; N-Acetylmuramate; N-Acetylneuraminate; Cis-Aconitate; O-Acetyl-L-serine; R Acetoin; Acetamide; Adenine; Adenosine; Agmatine; Aminoimidazole-riboside; 2-Oxoglutarate; Beta-Alanine; Ala L asp L; Ala L glu L; Ala-L-Thr-L; D-Alanine; L-Alanine; Ala-Gln; Ala-His; Ala-Leu; D-Alanyl-D-alanine; L-alanylglycine; L alaninylhistidine; L alaninylleucine; L alaninylthreonine; L alaninyltryptophan; D-Allose; Allantoin; AMP; N-Acetyl-D-glucosamine(anhydrous)N-Acetylmuramic acid; D Arabinose; L-Arabinose; Arbutin; L-Arginine; L-Ascorbate; L-Asparagine; Arsenite; Arsenate; L-Aspartate; Biotin; Butyrate (n-C4:0); Butanesulfonate; Butanesulfonate; Benzoate; Benzyl alcohol; Calcium; L-Carnosine; Catechol; Cellobiose; Cys Gly; Choline; Choline sulfate; N,N'-diacetylchitobiose; Citrate; Chloride; Carboxymycobactin T (R=8 carbon, final carbon is carboxyl group); CMP; CO2; Carbon monoxide; Co2+; Coprogen; Coprogen unloaded (no Fe(III)); Creatine cytosol; L-Carnitine; Cytosine; Crotonobetaine; Copper; Cu+; Hydrogen cyanide; Cyanate; D-Cysteine; L-Cysteine; Cytidine; Diacetylchitobiose; Deoxyadenosine; DAMP; Decanoate (n-C10:0); DCMP; Deoxycytidine; Dodecanoate (n-C12:0); DGMP; Deoxyguanosine; Dihydroxyacetone; DIMP C10H12N4O7P; Deoxyinosine; Dimethyl sulfide; Dimethyl sulfoxide; Dopamine; Deoxyribose; DTMP.

Boundary reactions, extracellular space, both ways: DUMP; Deoxyuridine; 1-deoxy-D-xylulose; D-Xylonate; Enterochelin; Ethanolamine; Ethanesulfonate; Ethanesulfonate; Ethanol; D-Fructose 6-phosphate; Flavin adenine dinucleotide oxidized; Formaldehyde; Iron(III) chelated carboxymycobactin T (R=8 carbon, final carbon is carboxyl group); Fe2+; Iron (Fe3+); Fe(III)dicitrate; 2-3-dihydroxybenzoylserine trimer-Fe-III; Ferric 2,3-dihydroxybenzoylserine; Fe(III)hydroxamate; Fe(III)hydoxamate, unloaded; Ferrypyoverdine P putida KT2440 specific; Fe-enterobactin; Generic ferrioxamine-Fe-III; Ferroxamine minus Fe(3); FMN C17H19N4O9P; Folate; Formate; N-Formimidoyl-L-glutamate; Formamide; D-Fructose; Fructoselysine; D-Fructuronate; L-Fucose; Fumarate; D-Glucose 1-phosphate; Sn-Glycero-3-phosphocholine; Sn-Glycero-3-phosphoethanolamine; Glycerophosphoglycerol; Sn-Glycero-3-phospho-1-inositol; Glycerophosphoserine; D-Glucose 6-phosphate; Alpha-D-Galactose 1-phosphate; Beta D-Galactose; D-Galactose; D Galactosamine C6H13NO5; D-Galactarate; D-Galactonate; L-Galactonate; D Galactarate; Galactitol; D-Galacturonate; D-Glucosamine 6-phosphate; D-Glucosamine; GDP; D-Glucose; Alpha D-glucose; D-Gluconate; D-Glucarate; D-Glucuronate 1-phosphate; D-Glucuronate; L-Glutamine; L-Glutamate; Beta-1,3/1,4-glucan (Barley, n=4, Glc beta1->3,4 Glc); Beta-1,3/1,4-glucan (Barley, n=6, Glc beta1->3,4 Glc); Gly asn L; Gly asp L; Gly-Cys; Glycine; Gly-Gln; Gly glu L; Gly-Leu; Gly-Met; Gly-Phe; Gly pro L C7H12N2O3; Gly-Tyr; D-Glyceraldehyde; Glycine betaine; Glycerol 2-phosphate; Glycerol 3-phosphate; (R)-Glycerate; Glycerol; Glycolate; L glycinylglutamine; L glycinylglutamate; Glycylglycine; Glycine-glycine-glutamine tripeptide; L Glycinylmethionine; Glycylphenylalanine; L glycinylserine; GMP; Guanosine; Oxidized glutathione; Reduced glutathione; GTP; Guanine; Hydrogen; Hydrogen peroxide; H2O; Hydrogen sulfide; H+; Bicarbonate; Hexadecanoate (n-C16:0); Hexadecenoate (n-C16:1); Hexanesulfonate; L-Histidine; L histidinylglycine; L histidinylhistidine; L-Homoserine; Heptanoate; Hydroquinone; Hexanoate (n-C6:0); Hypoxanthine; Isobutanol; Isocitrate; L-Idonate; L-Isoleucine; IMP; Indole 3 acetate; Indole; Myo-Inositol; Inosine; Isethionic acid; Iron bound extracellular staphyloferrin A; Iron bound extracellular staphyloferrin B; Isethionate; Potassium; D-Lactate; L-Lactate; Lactose; L-Leucine; Leucylleucine; Lipoate; Laminaribiose; Linoleic acid (all cis C18:2) n-6; L-Lysine; Lysine-glutamine-glycine tripeptide; L-Lyxose; 4-methylphenol; M-Xylene; Alpha Methyl D glucoside; D-Malate; L-Malate; Maltose; Maltoheptaose; Maltohexaose; Maltopentaose; Maltotriose; Maltotetraose; D-Mannose 6-phosphate; D-Mannose.

Boundary reactions, extracellular space, both ways: 2(alpha-D-Mannosyl)-D-glycerate; Beta Methylglucoside; Melibiose; Methanol; Met L ala L C8H16N2O3S; D-Methionine; L-Methionine; 1-O-methyl-Beta-D-glucuronate; L methionine R oxide; L Methionine S oxide; L-methionine-R-sulfoxide; L-Methionine Sulfoxide; Magnesium; Myo-Inositol hexakisphosphate; S-Methyl-L-methionine; Manganese; D-Mannitol; Molybdate; Methanesulfonate; (2R,4S)-2-methyl-2,3,3,4-tetrahydroxytetrahydrofuran; Nitrous oxide; Nicotinate; Ammonium; NMN; Nitrite; Nitrate; Nitric oxide; Nonanoate; O2; Superoxide anion; Oxaloacetate; Octadecanoate (n-C18:0); Octadecenoate (n-C18:1); Octanoate (n-C8:0); D-Ornithine; L Ornithine; Ornithine; Orotate; P-methyltoluene; Phenylacetic acid; Phenylacetaldehyde; Phenylethyl alcohol; Phenethylamine; Penicillin G C16H18N2O4S; Pentanesulfonate; Phosphoenolpyruvate; L-Phenylalanine; 10 Phenyldecanoic acid; 7 Phenylheptanoic acid; 6 Phenylhexanoic acid; Protoheme; 9 Phenylnonanoic acid; 8 Phenyloctanoic acid; 5 phenylvaleric acid; Phosphate; Pimelate; (R)-Pantothenate; Propionate (n-C3:0); Propanal; Phosphonate; Diphosphate; Phenylpropanoate; Phosphonate; L-Proline; L-Prolinylglycine; Proline-histidine-glutamine tripeptide; O-Phospho-L-serine; Pseudouridine; Pentanoate; Putrescine; Petroselaidic acid; Pyridoxamine; Pyridoxal; Pyridoxine; Pyoverdine P putida specific; Pyruvate; Quinate; Alpha-D-Ribose 5-phosphate; Raffinose; D-Ribose; Riboflavin C17H20N4O6; L-Rhamnose; N Ribosylnicotinamide; Sulfur; Salmochelin-S2-Fe-III; Salmochelin-S4; Salmochelin-S4-Fe-III; Salmochelin-SX; Salicin; D-Sorbitol; Selenate; D-Serine; L-Serine; Serine-glutamine-glycine tripeptide; Siroheme; Shikimate; Selenite; Sulfite; Sulfate; Spermidine; Staphyloferrin A; Staphyloferrin B; Succinate; Sucrose; Sulfoacetate; Sulfoacetate; D-Tagatose; D-tartrate; L-tartrate; Taurine; Thiocyanate; Tetrathionate; Tagatose; Thiamin; L-Threonine; L-Threonine O-3-phosphate; Thymine; Thymidine; Trimethylamine; Trimethylamine N-oxide; 2 4 6 Trinitrotoluene; Toluene; Trehalose; L-Tryptophan; Thiosulfate; Tetradecanoate (n-C14:0); Tetradecenoate (n-C14:1); Trithionate; Tyramine; L-Tyrosine; Phosphotyrosine; UDP-N-acetyl-D-glucosamine; Undecaprenyl diphosphate; Undecaprenyl phosphate; UDP-N-acetyl-D-galactosamine; UDPglucose; UDPgalactose; UDP-D-glucuronate; UMP; Uracil; Urate; Urea; Uridine; Vaccenic acid; D Valine; L-Valine; Xanthine; Xanthosine 5'-phosphate; Xanthosine; Xylotriose.

Boundary reactions, extracellular space, both ways: D-Xylose; Xylan (4 backbone units, 1 glcur side chain); Xylobiose; L-Xylulose; Zinc.